One subsystem of Path2Models BMID000000142285, a genome-scale metabolic model of Sinorhizobium fredii USDA 257: 32 reactions and 78 genes.
The model assigns no subsystems; reactions are grouped by the KEGG pathway of their KEGG reaction, so a group may be only a fragment of its pathway. Arrows are two-way because the pipeline did not curate directions.

- ADP + phosphate + succinyl-CoA(5-) <-> CoA + succinate(2-) + ATP in the intracellular. Succinate:CoA ligase (ADP-forming) (EC 6.2.1.4, 6.2.1.5), encoded by USDA257_c55780 or USDA257_c55790.
- H(+) + succinate(2-) + FAD <-> H(+) + FADH2 + fumarate(2-) in the intracellular. Succinate:(acceptor) oxidoreductase (EC 1.3.5.1, 1.3.99.1), encoded by USDA257_c55840 or USDA257_c55850 or USDA257_c55860 or USDA257_c55870.
- H2O + fumarate(2-) <-> (S)-malate in the intracellular. (S)-malate hydro-lyase (fumarate-forming) (EC 4.2.1.2), encoded by USDA257_c41330.
- H(+) + NADH(2-) + oxaloacetate <-> NAD(+) + (S)-malate in the intracellular. (S)-malate:NAD+ oxidoreductase (EC 1.1.1.299, 1.1.1.37, 1.1.1.38), encoded by USDA257_c55800.
- succinyl-CoA(5-) + (S)-malate <-> (S)-malyl-CoA + succinate(2-) in the intracellular. succinyl-CoA:malate CoA-transferase (EC 2.8.3.-), encoded by USDA257_c22010 or USDA257_c22020 or USDA257_c55780 or USDA257_c55790.
- H(+) + NADH(2-) + acetoacetyl-CoA(4-) <-> (S)-3-hydroxybutanoyl-CoA(4-) + NAD(+) in the intracellular. (S)-3-Hydroxybutanoyl-CoA:NAD+ oxidoreductase (EC 1.1.1.157, 1.1.1.211, 1.1.1.35), encoded by USDA257_c01470 or USDA257_c49920 or USDA257_c50540.
- H2O + crotonoyl-CoA(4-) <-> (S)-3-hydroxybutanoyl-CoA(4-) in the intracellular. (S)-3-Hydroxybutanoyl-CoA hydro-lyase (EC 4.2.1.-, 4.2.1.116, 4.2.1.17, 4.2.1.55), encoded by USDA257_c01470 or USDA257_c15550 or USDA257_c62210.
- H(+) + NADH(2-) + (6R)-5,10-methylenetetrahydrofolate <-> 5-methyltetrahydrofolate(2-) + NAD(+) in the intracellular. 5-methyltetrahydrofolate:NAD+ oxidoreductase (EC 1.5.1.20), encoded by USDA257_c45230.
- H2O + cis-aconitate(3-) <-> isocitrate(3-) in the intracellular. isocitrate hydro-lyase (cis-aconitate-forming) (EC 4.2.1.3), encoded by USDA257_c26570 or USDA257_c57520.
- CO(2) + 2-oxoglutarate + NADPH <-> NADP(+) + isocitrate(3-) in the intracellular. Isocitrate:NADP+ oxidoreductase (decarboxylating) (EC 1.1.1.42), encoded by USDA257_c40680.
- H(+) + malonyl-CoA(5-) + NADPH <-> CoA + 3-oxopropanoate + NADP(+) in the intracellular. 3-oxopropanoate:NADP+ oxidoreductase (CoA-malonylating) (EC 1.2.1.-, 1.2.1.18, 1.2.1.75), encoded by USDA257_c03770.
- (6R)-5,10-methylenetetrahydrofolate + NADP(+) <-> (6R)-5,10-methenyltetrahydrofolate + NADPH in the intracellular. 5,10-methylenetetrahydrofolate:NADP+ oxidoreductase (EC 1.5.1.5), encoded by USDA257_c03420.
- H2O + (6R)-5,10-methenyltetrahydrofolate <-> H(+) + 10-formyltetrahydrofolate(2-) in the intracellular. 5,10-Methenyltetrahydrofolate 5-hydrolase (decyclizing) (EC 3.5.4.9, 6.3.4.3), encoded by USDA257_c03420.
- ATP + formate + (6S)-5,6,7,8-tetrahydrofolate <-> 10-formyltetrahydrofolate(2-) + ADP + phosphate in the intracellular. Formate:tetrahydrofolate ligase (ADP-forming) (EC 3.5.4.9, 6.3.4.3), encoded by USDA257_c47220 or USDA257_c09030 or USDA257_c58370.
- formate + NADP(+) <-> CO(2) + NADPH in the intracellular. formate:NADP+ oxidoreductase (EC 1.2.1.2, 1.2.1.43), encoded by USDA257_c55340 or USDA257_c55360 or USDA257_c55380 or USDA257_c55390.
- H(+) + CO(2) + reduced ferredoxin + acetyl-CoA(4-) <-> CoA + oxidized ferredoxin + pyruvate in the intracellular. pyruvate:ferredoxin 2-oxidoreductase (CoA-acetylating) (EC 1.2.7.-, 1.2.7.1), encoded by USDA257_c17940 or USDA257_c17950 or USDA257_c18040 or USDA257_c18050 or USDA257_c18140 or USDA257_c18150 or USDA257_c18160 or USDA257_c18880 or USDA257_c18890 or USDA257_c18900 or USDA257_c31420 or USDA257_c34810 or USDA257_c34820 or USDA257_c34830 or USDA257_c34860 or USDA257_c54080 or USDA257_c55720 or USDA257_p00270 or USDA257_p00280 or USDA257_p00290.
- 2 H(+) + CO(2) + 2 reduced ferredoxin + succinyl-CoA(5-) <-> CoA + 2 oxidized ferredoxin + 2-oxoglutarate in the intracellular. 2-oxoglutarate:ferredoxin oxidoreductase (decarboxylating) (EC 1.2.7.3), encoded by USDA257_c31420 or USDA257_c31430 or USDA257_c34860 or USDA257_c54080 or USDA257_c55720 or USDA257_c55760 or USDA257_c55770.
- pyruvate + ATP + bicarbonate <-> H(+) + oxaloacetate + ADP + phosphate in the intracellular. Pyruvate:carbon-dioxide ligase (ADP-forming) (EC 6.4.1.1), encoded by USDA257_c57930.
- CoA + citrate + ATP <-> acetyl-CoA(4-) + oxaloacetate + ADP + phosphate in the intracellular. acetyl-CoA:oxaloacetate C-acetyltransferase [(pro-S)-carboxymethyl-forming, ADP-phosphorylating] (EC 2.3.3.8, 4.1.3.6), encoded by USDA257_c15620 or USDA257_c35480 or USDA257_c22030.
- diphosphate(3-) + AMP + acetyl-CoA(4-) <-> CoA + acetate + ATP in the intracellular. Acetate:CoA ligase (AMP-forming) (EC 6.2.1.1), encoded by USDA257_c50400 or USDA257_c58430 or USDA257_p00260.
- acetyl phosphate(2-) + ADP <-> acetate + ATP in the intracellular. ATP:acetate phosphotransferase (EC 2.7.2.1, 2.7.2.15), encoded by USDA257_c10540.
- CoA + acetoacetyl-CoA(4-) <-> 2 acetyl-CoA(4-) in the intracellular. Acetyl-CoA:acetyl-CoA C-acetyltransferase (EC 2.3.1.16, 2.3.1.9), encoded by USDA257_c01480 or USDA257_c06000 or USDA257_c20120 or USDA257_c54090 or USDA257_c57130.
- CoA + acetyl phosphate(2-) <-> acetyl-CoA(4-) + phosphate in the intracellular. acetyl-CoA:phosphate acetyltransferase (EC 2.3.1.8), encoded by USDA257_c10530.
- H(+) + malonyl-CoA(5-) + ADP + phosphate <-> acetyl-CoA(4-) + ATP + bicarbonate in the intracellular. Acetyl-CoA:carbon-dioxide ligase (ADP-forming) (EC 6.4.1.2), encoded by USDA257_c33570 or USDA257_c33580 or USDA257_c50880 or USDA257_c58920 or USDA257_c17780 or USDA257_c25160.
- H(+) + (S)-methylmalonyl-CoA(5-) + ADP + phosphate <-> ATP + bicarbonate + propionyl-CoA(4-) in the intracellular. Propanoyl-CoA:carbon-dioxide ligase (ADP-forming) (EC 6.4.1.3), encoded by USDA257_c15580 or USDA257_c15600.
- H(+) + oxaloacetate + phosphate <-> CO(2) + H2O + phosphoenolpyruvate in the intracellular. phosphate:oxaloacetate carboxy-lyase (adding phosphate;phosphoenolpyruvate-forming) (EC 4.1.1.31), encoded by USDA257_c59080.
- pyruvate + ATP + phosphate <-> H(+) + diphosphate(3-) + AMP + phosphoenolpyruvate in the intracellular. ATP:pyruvate,phosphate phosphotransferase (EC 2.7.9.1), encoded by USDA257_c06580.
- H2O + pyruvate + ATP <-> 2 H(+) + AMP + phosphoenolpyruvate + phosphate in the intracellular. ATP:pyruvate,water phosphotransferase (EC 2.7.9.2), encoded by USDA257_c52570.
- H2O + cis-aconitate(3-) <-> citrate in the intracellular. citrate hydro-lyase (cis-aconitate-forming) (EC 4.2.1.3, 4.2.1.4), encoded by USDA257_c26570 or USDA257_c57520.
- succinyl-CoA(5-) <-> (R)-methylmalonyl-CoA(5-) in the intracellular. (R)-Methylmalonyl-CoA CoA-carbonylmutase (EC 5.4.99.2), encoded by USDA257_c15610.
- (R)-methylmalonyl-CoA(5-) <-> (S)-methylmalonyl-CoA(5-) in the intracellular. Methylmalonyl-CoA epimerase (EC 5.1.99.1), encoded by USDA257_c33150.
- H2O + acryloyl-CoA(4-) <-> 3-hydroxypropanoyl-CoA(4-) in the intracellular. 3-Hydroxypropionyl-CoA hydro-lyase (EC 4.2.1.116, 4.2.1.17), encoded by USDA257_c01470 or USDA257_c15550 or USDA257_c62210.

Genes: USDA257_c50400, USDA257_c58430, USDA257_p00260, USDA257_c55780, USDA257_c55790, USDA257_c41330, USDA257_c26570, USDA257_c57520, USDA257_c55800, USDA257_c57930, USDA257_c01470, USDA257_c49920, USDA257_c50540, USDA257_c15550, USDA257_c62210, USDA257_c01480, USDA257_c06000, USDA257_c20120, USDA257_c54090, USDA257_c57130, USDA257_c15610, USDA257_c33150, USDA257_c15580, USDA257_c15600, USDA257_c10530, USDA257_c10540, USDA257_c40680, USDA257_c06580, USDA257_c33570, USDA257_c33580, USDA257_c50880, USDA257_c58920, USDA257_c17780, USDA257_c25160, USDA257_c03770, USDA257_c55840, USDA257_c55850, USDA257_c55860, USDA257_c55870, USDA257_c45230, USDA257_c03420, USDA257_c47220, USDA257_c09030, USDA257_c58370, USDA257_c17940, USDA257_c17950, USDA257_c18040, USDA257_c18050, USDA257_c18140, USDA257_c18150, USDA257_c18160, USDA257_c18880, USDA257_c18890, USDA257_c18900, USDA257_c31420, USDA257_c34810, USDA257_c34820, USDA257_c34830, USDA257_c34860, USDA257_c54080, USDA257_c55720, USDA257_p00270, USDA257_p00280, USDA257_p00290, USDA257_c15620, USDA257_c35480, USDA257_c22030, USDA257_c59080, USDA257_c52570, USDA257_c31430, USDA257_c55760, USDA257_c55770, USDA257_c22010, USDA257_c22020, USDA257_c55340, USDA257_c55360, USDA257_c55380, USDA257_c55390

Subsystem: Carbon fixation pathways in prokaryotes